One subsystem of AGORA2 Bacillus cereus AND1407, a genome-scale metabolic model of Bacillus cereus AND1407, version 2.01: 217 reactions and 138 genes.

1. Demand for ATP, Cytosolic
   ATP + H2O => ADP + H+ + phosphate  (cytosol)

2. DNA replication
   => DNA replication  (cytosol)
   Genes: (IC5_RS15980 or WP_001199760.1) and (IC5_RS20065 or IC5_RS08370 or WP_000428025.1) and IC5_RS14265 and (WP_000435993.1 or IC5_RS20045) and IC5_RS24145 and IC5_RS18335 and (IC5_RS17655 or IC5_RS24940 or IC5_RS03285 or IC5_RS06880) and (WP_000376223.1 or IC5_RS15990) and IC5_RS18340 and unknown gene and IC5_RS19915 and (WP_000520751.1 or IC5_RS17185 or WP_001286973.1) and unknown gene and IC5_RS19970 and (IC5_RS08160 or IC5_RS20060 or IC5_RS24770) and (WP_001282850.1 or IC5_RS20040) and IC5_RS12675 and (WP_000528216.1 or WP_000640869.1 or IC5_RS14420) and IC5_RS12545 and (IC5_RS06065 or WP_000982009.1 or IC5_RS20145 or WP_000981967.1) and IC5_RS17005 and IC5_RS17110 and IC5_RS24140

3. Protein biosynthesis
   => Protein biosynthesis  (cytosol)
   Genes: IC5_RS27075 and IC5_RS14335 and IC5_RS20945 and IC5_RS16725 and (IC5_RS23890 or IC5_RS20010) and IC5_RS26910 and IC5_RS12700 and IC5_RS14270 and IC5_RS26830 and IC5_RS24060 and IC5_RS26800 and IC5_RS20140 and unknown gene and IC5_RS17215 and IC5_RS26990 and unknown gene and IC5_RS26875 and IC5_RS26845 and IC5_RS19675 and IC5_RS13220 and IC5_RS20070 and (IC5_RS06105 or IC5_RS20780) and (IC5_RS22160 or IC5_RS12240) and unknown gene and (IC5_RS16865 or IC5_RS06120) and IC5_RS26920 and IC5_RS12760 and IC5_RS26960 and IC5_RS26915 and IC5_RS26900 and IC5_RS20165 and IC5_RS26805 and IC5_RS12750 and (IC5_RS19540 or IC5_RS01620) and IC5_RS17130 and IC5_RS26905 and IC5_RS11825 and IC5_RS26995 and IC5_RS13295 and IC5_RS26885 and IC5_RS27020 and IC5_RS26955 and IC5_RS12695 and IC5_RS13560 and IC5_RS26935 and IC5_RS26880 and IC5_RS13480 and IC5_RS12255 and IC5_RS27030 and IC5_RS24070 and IC5_RS26850 and IC5_RS26970 and IC5_RS17150 and IC5_RS20150 and IC5_RS12755 and IC5_RS26965 and IC5_RS17060 and IC5_RS26975 and IC5_RS13285 and (IC5_RS06140 or IC5_RS13485) and IC5_RS27025 and IC5_RS26840 and IC5_RS26930 and IC5_RS24065 and IC5_RS26895 and IC5_RS26940 and (IC5_RS10790 or WP_000598791.1 or IC5_RS17015) and IC5_RS26890 and (IC5_RS13775 or IC5_RS14565 or IC5_RS27050) and IC5_RS26925 and IC5_RS17310 and (WP_000655442.1 or IC5_RS19745) and IC5_RS19880 and IC5_RS26945 and (IC5_RS12685 or IC5_RS06940) and IC5_RS26950 and IC5_RS27085

4. RNA transcription
   => RNA transcription  (cytosol)
   Genes: IC5_RS03415 and IC5_RS27010 and IC5_RS20200 and IC5_RS20205 and IC5_RS17270 and IC5_RS27005 and IC5_RS26835 and unknown gene and (WP_000764060.1 or IC5_RS14425) and unknown gene and (WP_000726629.1 or IC5_RS20075) and IC5_RS17145 and IC5_RS17105

Boundary reactions, cytosol, leaves the system: 2-(Hydroxymethyl)phenol; 4-Hydroxy-benzyl alcohol; 5-deoxyribose; 5-Methylthio-D-ribose; S-Adenosyl-4-methylthio-2-oxobutanoate; Hydroquinone; Sodium; Biotin; 5-Deoxyadenosine; teichuronic acid (GlcA + GalNac, 45 repeating unit); [ThiS protein].

Boundary reactions, cytosol, both ways: 4,5-dihydroxy-2,3-pentanedione; Produced biomass; Peptidoglycan polymer (n-1 subunits); Sulfur; Thiocarboxy-[ThiS protein].

Boundary reactions, extracellular space, both ways: 2-Hydroxyphenylacetate; 2-Oxobutanoate; 4-Aminobutanoate; 5-Aminosalicylic Acid (Mesalamine); 5-Fluorouracil; 7-Aminoclonazepam; chenodeoxycholate; L-cysteate(1-); Tyr-194 of apo-glycogenin protein (primer for glycogen synthesis); Acetate; N-Acetyl-5-Aminosalicylic Acid; Acetoacetate; Acetaldehyde; N-acetyl-D-glucosamine; N-Acetylisoniazid; (R)-Acetoin; Adenosine; Adenosylcobalamin; D-alanine; L-alanine; L-alanyl-L-aspartate; L-alanyl-L-glutamine; L-alanyl-L-glutamate; L-alanylglycine; L-alanyl-L-histidine; L-alanyl-L-leucine; L-alanyl-L-threonine; 7-Amino Nitrozepam; L-arabinose; Arbutin; L-arginine; Arsenobetaine; L-asparagine; arsenite; arsenate; L-aspartate; (R)-3-hydroxybutyrate; R R 2 3 Butanediol; Biotin; Butyrate; butanesulfonate; benzoate; Benzamide; calcium(2+); Cadmium; cellobiose; L-cysteinylglycine; Chloramphenicol; Choline; Cholate; Citrate; Chloride; Carbon dioxide; Co2+; crotonobetaine; Cu2+; L-cysteine; Cytidine; Clonazepam; 2-deoxyadenosine; deoxycholic acid; Deoxycytidine; Dextrin; Gemcitabine; 2,2-Difluorodeoxyuridine; glycochenodeoxycholate; Deoxyguanosine; Deoxyinosine; 2-deoxy-D-ribose; Deoxyuridine; ethanesulfonate; Ethanol; 5-Fluorocytosine; Fe2+; Fe3+; Ferrichrome; Folate; Formate; D-Fructose; Fumarate; galactitol; D-Glucosamine; gamma-butyrobetaine; glycolaldehyde; glycocholate; D-glucose; D-gluconate; L-glutamine; L-glutamate; Glycine; Glycyl-L-asparagine; Glycyl-L-aspartate; glycine betaine; Glycerol; Glycerol 3-phosphate; Gly-Cys; Glycyl-L-glutamine; Glycyl-L-glutamate; glycogen, structure 2 (glycogenin-1,6-{7[1,4-Glc], 4[1,4-Glc]}); glycogen, structure 4 (glycogenin-1,6-{2[1,4-Glc], [1,4-Glc]}); glycogen, structure 5 (glycogenin-2[1,4-Glc]); Glycylleucine; Glycyl-L-methionine; Glycylphenylalanine; Glycylproline; Glycyl-L-tyrosine; proton; Water; Hydrogen sulfide; hexanesulfonate; Hg2+; L-histidine; Hypoxanthine; L-isoleucine; Inosine; Isethionic acid; Isoniazid; potassium; Kestose (2 fru, 1 glc inulin-type fructo-oligosaccharide); Kestopentaose (4 fru, 1 glc inulin-type fructo-oligosaccharide); Kestotetraose (3 fru, 1 glc inulin-type fructo-oligosaccharide); D-lactate; L-lactate; L-leucine; L-lysine; L-malate; Maltose; Maltohexaose; maltotriose; D-Mannose; methanol; D-Methionine; L-methionine; L-methionyl-L-alanine; L-methionine-R-sulfoxide; L-Methionine Sulfoxide; magnesium; Mn2+; D-Mannitol; Molybdate; 3-(n-Morpholino)Propanesulfonic Acid; Menaquinone 7; Menaquinone 8; methanesulfonate; Sodium; Nicotinate; Nitrosochloramphenicol; Ammonium; NMN; Nitrite.

Boundary reactions, extracellular space, both ways: Nitrate; Nitrazepam, Benzalin, Neozepam; O2; octadecanoate (n-C18:0); Ornithine; Orotate; oxalate(2-); Lead; L-phenylalanine; Protoheme; hydrogenphosphate; Pimelate; (R)-Pantothenate; Diphosphate; L-proline; Putrescine; Pyruvate; R406; R788 (Fostamatinib); D-ribose; Riboflavin; Salicin; D-glucitol; D-serine; L-serine; sulfate; Spermidine; starch, structure 1 (1,6-{7[1,4-Glc], 4[1,4-Glc]}); starch, structure 2 (1,6-{2[1,4-Glc], [1,4-Glc]}); Succinate; Sucrose; sulfoacetate; Taurine; taurocholate; taurochenodeoxycholate; Taurodeoxycholic acid; Thiamin; L-threonine; Thymidine; Trehalose; L-tryptophan; L-tyrosine; uracil; Uridine; L-valine; Xanthine; Zinc.

Genes: IC5_RS15980, WP_001199760.1, IC5_RS20065, IC5_RS08370, WP_000428025.1, IC5_RS14265, WP_000435993.1, IC5_RS20045, IC5_RS24145, IC5_RS18335, IC5_RS17655, IC5_RS24940, IC5_RS03285, IC5_RS06880, WP_000376223.1, IC5_RS15990, IC5_RS18340, IC5_RS19915, WP_000520751.1, IC5_RS17185, WP_001286973.1, IC5_RS19970, IC5_RS08160, IC5_RS20060, IC5_RS24770, WP_001282850.1, IC5_RS20040, IC5_RS12675, WP_000528216.1, WP_000640869.1, IC5_RS14420, IC5_RS12545, IC5_RS06065, WP_000982009.1, IC5_RS20145, WP_000981967.1, IC5_RS17005, IC5_RS17110, IC5_RS24140, IC5_RS27075, IC5_RS14335, IC5_RS20945, IC5_RS16725, IC5_RS23890, IC5_RS20010, IC5_RS26910, IC5_RS12700, IC5_RS14270, IC5_RS26830, IC5_RS24060, IC5_RS26800, IC5_RS20140, IC5_RS17215, IC5_RS26990, IC5_RS26875, IC5_RS26845, IC5_RS19675, IC5_RS13220, IC5_RS20070, IC5_RS06105, IC5_RS20780, IC5_RS22160, IC5_RS12240, IC5_RS16865, IC5_RS06120, IC5_RS26920, IC5_RS12760, IC5_RS26960, IC5_RS26915, IC5_RS26900, IC5_RS20165, IC5_RS26805, IC5_RS12750, IC5_RS19540, IC5_RS01620, IC5_RS17130, IC5_RS26905, IC5_RS11825, IC5_RS26995, IC5_RS13295, IC5_RS26885, IC5_RS27020, IC5_RS26955, IC5_RS12695, IC5_RS13560, IC5_RS26935, IC5_RS26880, IC5_RS13480, IC5_RS12255, IC5_RS27030, IC5_RS24070, IC5_RS26850, IC5_RS26970, IC5_RS17150, IC5_RS20150, IC5_RS12755, IC5_RS26965, IC5_RS17060, IC5_RS26975, IC5_RS13285, IC5_RS06140, IC5_RS13485, IC5_RS27025, IC5_RS26840, IC5_RS26930, IC5_RS24065, IC5_RS26895, IC5_RS26940, IC5_RS10790, WP_000598791.1, IC5_RS17015, IC5_RS26890, IC5_RS13775, IC5_RS14565, IC5_RS27050, IC5_RS26925, IC5_RS17310, WP_000655442.1, IC5_RS19745, IC5_RS19880, IC5_RS26945, IC5_RS12685, IC5_RS06940, IC5_RS26950, IC5_RS27085, IC5_RS03415, IC5_RS27010, IC5_RS20200, IC5_RS20205, IC5_RS17270, IC5_RS27005, IC5_RS26835, WP_000764060.1, IC5_RS14425, WP_000726629.1, IC5_RS20075, IC5_RS17145, IC5_RS17105

Subsystem: Exchange/demand reaction